One subsystem of SR_LR_Cellulose (itsamit/BovineGut), a genome-scale metabolic model of an organism or community that the file does not name: 15 reactions and 18 genes.
The model file names no subsystems; reactions are grouped by the subsystem or pathway that their identifiers have in BiGG, VMH, KEGG or MetaCyc, so a group may be only a fragment of its pathway.

1. ATP:D-fructose-1-phosphate 6-phosphotransferase, EC 2.7.1.56
   ATP + D-fructose-1-phosphate <-> ADP + H+ + D-fructose-1,6-bisphosphate  (c0sr)
   Genes: (unknown gene and (fig|6666666.1104745.peg.1923)) or fig|6666666.1104745.peg.921

2. ATP:6-deoxy-L-galactose 1-phosphotransferase, EC 2.7.1.52
   L-Fucose + ATP <-> L-Fucose 1-phosphate + ADP + H+  (c0sr)
   Genes: fig|6666666.1104745.peg.1923

3. D-Fructose 1-phosphate D-glyceraldehyde-3-phosphate-lyase, EC 4.1.2.13
   D-fructose-1-phosphate <-> D-Glyceraldehyde + Glycerone-phosphate  (c0sr)
   Genes: fig|6666666.1104745.peg.2557

4. L-Rhamnulose-1-phosphate lactaldehyde-lyase, EC 4.1.2.19
   L-Rhamnulose 1-phosphate <-> L-Lactaldehyde + Glycerone-phosphate  (c0sr)
   Genes: fig|6666666.1104745.peg.933

5. L-Rhamnose ketol-isomerase, EC 5.3.1.14
   L-Rhamnose <-> L-Rhamnulose  (c0sr)
   Genes: fig|6666666.1104745.peg.934 or fig|6666666.1104745.peg.934

6. ATP:L-rhamnulose 1-phosphotransferase, EC 2.7.1.5
   L-Rhamnulose + ATP <-> L-Rhamnulose 1-phosphate + ADP + H+  (c0sr)
   Genes: fig|6666666.1104745.peg.935

7. D-Mannose 6-phosphate 1,6-phosphomutase, EC 5.4.2.8
   D-mannose-6-phosphate <-> D-Mannose1-phosphate  (c0sr)
   Genes: fig|6666666.1104745.peg.1902 or fig|6666666.1104745.peg.2042

8. GDP:D-mannose-1-phosphate guanylyltransferase, EC 2.7.7.22
   D-Mannose1-phosphate + GDP <-> GDP-mannose + Phosphate  (c0sr)
   Genes: fig|6666666.1104745.peg.372 or fig|6666666.1104745.peg.372

9. ATP:6-deoxy-L-galactose 1-phosphotransferase, EC 2.7.1.52
   L-Fucose + ATP <-> L-Fucose 1-phosphate + ADP + H+  (c0lr)
   Genes: fig|6666666.1104740.peg.1695

10. ATP:D-fructose 1-phosphotransferase, EC 2.7.1.3
   D-Fructose + ATP <-> ADP + H+ + D-fructose-1-phosphate  (c0lr)
   Genes: fig|6666666.1104740.peg.2191

11. ATP:D-fructose-1-phosphate 6-phosphotransferase, EC 2.7.1.56
   ATP + D-fructose-1-phosphate <-> ADP + H+ + D-fructose-1,6-bisphosphate  (c0lr)
   Genes: ((fig|6666666.1104740.peg.1695) and unknown gene) or fig|6666666.1104740.peg.1929

12. D-Fructose 1-phosphate D-glyceraldehyde-3-phosphate-lyase, EC 4.1.2.13
   D-fructose-1-phosphate <-> Glycerone-phosphate + D-Glyceraldehyde  (c0lr)
   Genes: fig|6666666.1104740.peg.971

13. L-Rhamnulose-1-phosphate lactaldehyde-lyase, EC 4.1.2.19
   L-Rhamnulose 1-phosphate <-> L-Lactaldehyde + Glycerone-phosphate  (c0lr)
   Genes: fig|6666666.1104740.peg.1553

14. ATP:D-glyceraldehyde 3-phosphotransferase, EC 2.7.1.28
   D-Glyceraldehyde + ATP <-> Glyceraldehyde3-phosphate + ADP + H+  (c0lr)
   Genes: fig|6666666.1104740.peg.2130 or fig|6666666.1104740.peg.718 or fig|6666666.1104740.peg.1442

15. D-Mannose 6-phosphate 1,6-phosphomutase, EC 5.4.2.8
   D-mannose-6-phosphate <-> D-Mannose1-phosphate  (c0lr)
   Genes: fig|6666666.1104740.peg.2071

Genes: fig|6666666.1104745.peg.1923, fig|6666666.1104745.peg.921, fig|6666666.1104745.peg.935, fig|6666666.1104745.peg.2557, fig|6666666.1104745.peg.372, fig|6666666.1104745.peg.934, fig|6666666.1104745.peg.933, fig|6666666.1104745.peg.1902, fig|6666666.1104745.peg.2042, fig|6666666.1104740.peg.2130, fig|6666666.1104740.peg.718, fig|6666666.1104740.peg.1442, fig|6666666.1104740.peg.1695, fig|6666666.1104740.peg.1929, fig|6666666.1104740.peg.2191, fig|6666666.1104740.peg.971, fig|6666666.1104740.peg.1553, fig|6666666.1104740.peg.2071

Subsystem: Fructose and mannose metabolism